BF_SR (itsamit/BovineGut): Arginine and proline metabolism
Organism: an organism or community that the file does not name
42 reactions and 32 genes.
The model file names no subsystems; reactions are grouped by the subsystem or pathway that their identifiers have in BiGG, VMH, KEGG or MetaCyc, so a group may be only a fragment of its pathway.

1. ATP:L-glutamate 5-phosphotransferase, EC 2.7.2.11
   L-Glutamate + ATP <-> L-Glutamyl 5-phosphate + ADP  (c0sr)
   Genes: fig|6666666.1104745.peg.1213

2. L glutamate 5 semialdehyde NADP plus 5 oxidoreductase phosphorylating, EC 1.2.1.41
   NADPH + H+ + L-Glutamyl 5-phosphate -> NADP + Phosphate + L-Glutamate5-semialdehyde  (c0sr)
   Genes: fig|6666666.1104745.peg.1214

3. L-glutamate 5-semialdehyde dehydratase (spontaneous)
   L-Glutamate5-semialdehyde -> 1-Pyrroline-5-carboxylate + H2O + H+  (c0sr)
   Genes: unknown gene

4. L-Proline:NADP+ 5-oxidoreductase, EC 1.5.1.2
   NADP + L-Proline <-> NADPH + 2 H+ + 1-Pyrroline-5-carboxylate  (c0sr)
   Genes: fig|6666666.1104745.peg.2742

5. L-Proline:NAD+ 5-oxidoreductase, EC 1.5.1.2
   NAD + L-Proline <-> NADH + 2 H+ + 1-Pyrroline-5-carboxylate  (c0sr)
   Genes: fig|6666666.1104745.peg.2742

6. L-Ornithine:2-oxo-acid aminotransferase, EC 2.6.1.13
   L-Glutamate + L-Glutamate5-semialdehyde -> 2-Oxoglutarate + Ornithine  (c0sr)
   Genes: unknown gene

7. N2-Acetyl-L-ornithine:L-glutamate N-acetyltransferase, EC 2.3.1.35
   N-Acetylornithine + L-Glutamate <-> Ornithine + N-Acetyl-L-glutamate  (c0sr)
   Genes: fig|6666666.1104745.peg.2875

8. L ornithine carboxy lyase putrescine forming, EC 4.1.1.17
   Ornithine + H+ -> Putrescine + CO2  (c0sr)
   Genes: fig|6666666.1104745.peg.2110

9. Carbamoyl-phosphate:L-ornithine carbamoyltransferase, EC 2.1.3.3
   Ornithine + Carbamoylphosphate -> Phosphate + H+ + Citrulline  (c0sr)
   Genes: fig|6666666.1104745.peg.2878

10. Acetyl-CoA:L-glutamate N-acetyltransferase, EC 2.3.1.1
   Acetyl-CoA + L-Glutamate -> N-Acetyl-L-glutamate + CoA + H+  (c0sr)
   Genes: fig|6666666.1104745.peg.2875

11. Creatinine iminohydrolase, EC 3.5.4.1, 3.5.4.21
   Creatinine + H2O + H+ <-> N-Methylhydantoin + NH3  (c0sr)
   Genes: fig|6666666.1104745.peg.378

12. 1-Pyrroline-4-hydroxy-2-carboxylate aminohydrolase (decyclizing), EC 3.5.4.22
   2,5-Dioxopentanoate + NH3 -> 1-Pyrroline-4-hydroxy-2-carboxylate + H2O + H+  (c0sr)
   Genes: fig|6666666.1104745.peg.380

13. gamma-glutamyl-gamma aminobutyric acid dehydrogenase, EC 1.2.1.-
   gamma-glutamyl-gamma-butyraldehyde + H2O + NADP -> gamma-Glutamyl-GABA + NADPH + 2 H+  (c0sr)
   Genes: fig|6666666.1104745.peg.569

14. 4-Guanidinobutanamide amidohydrolase, EC 3.5.1.4
   4-Guanidinobutanamide + H2O -> 4-Guanidinobutanoate + NH3  (c0sr)
   Genes: fig|6666666.1104745.peg.2684

15. L arginine carboxy lyase agmatine forming, EC 4.1.1.19
   L-Arginine + H+ -> Agmatine + CO2  (c0sr)
   Genes: fig|6666666.1104745.peg.1553 or fig|6666666.1104745.peg.694

16. Agmatine iminohydrolase, EC 3.5.3.12
   H2O + Agmatine -> N-Carbamoylputrescine + NH3  (c0sr)
   Genes: fig|6666666.1104745.peg.690

17. carbamoyl-phosphate:N2-acetyl-L-ornithine carbamoyltransferase, EC 2.1.3.9
   Carbamoylphosphate + N-Acetylornithine -> N-Acetyl-L-citrulline + Phosphate + H+  (c0sr)
   Genes: fig|6666666.1104745.peg.1234

18. 4-aminobutanal:NAD+ 1-oxidoreductase, EC 1.2.1.-, 1.2.1.19, 1.2.1.3
   4-Aminobutanal + H2O + NAD -> NADH + 2 H+ + GABA  (c0sr)
   Genes: fig|6666666.1104745.peg.569

19. rxn05126, EC 1.2.1.-
   H2O + NAD + gamma-glutamyl-gamma-butyraldehyde -> NADH + 2 H+ + gamma-Glutamyl-GABA  (c0sr)
   Genes: fig|6666666.1104745.peg.569

20. N acetyl L glutamate 5 semialdehyde NADP plus 5 oxidoreductase phosphrylating, EC 1.2.1.38
   n-acetylglutamyl-phosphate + NADPH + H+ -> 2-Acetamido-5-oxopentanoate + NADP + Phosphate  (c0sr)
   Genes: fig|6666666.1104745.peg.2874

21. ATP:L-glutamate 5-phosphotransferase, EC 2.7.2.11
   L-Glutamate + ATP <-> L-Glutamyl 5-phosphate + ADP  (c0bf)
   Genes: fig|6666666.1032887.peg.59

22. L glutamate 5 semialdehyde NADP plus 5 oxidoreductase phosphorylating, EC 1.2.1.41
   NADPH + H+ + L-Glutamyl 5-phosphate -> NADP + Phosphate + L-Glutamate5-semialdehyde  (c0bf)
   Genes: fig|6666666.1032887.peg.4051

23. L-glutamate 5-semialdehyde dehydratase (spontaneous)
   L-Glutamate5-semialdehyde -> 1-Pyrroline-5-carboxylate + H2O + H+  (c0bf)
   Genes: unknown gene

24. L-Proline:NADP+ 5-oxidoreductase, EC 1.5.1.2
   NADP + L-Proline <-> NADPH + 2 H+ + 1-Pyrroline-5-carboxylate  (c0bf)
   Genes: fig|6666666.1032887.peg.3006

25. L-Proline:NAD+ 5-oxidoreductase, EC 1.5.1.2
   NAD + L-Proline <-> NADH + 2 H+ + 1-Pyrroline-5-carboxylate  (c0bf)
   Genes: fig|6666666.1032887.peg.3006

26. L-Ornithine:2-oxo-acid aminotransferase, EC 2.6.1.13
   L-Glutamate + L-Glutamate5-semialdehyde -> 2-Oxoglutarate + Ornithine  (c0bf)
   Genes: unknown gene

27. N2-Acetyl-L-ornithine:L-glutamate N-acetyltransferase, EC 2.3.1.35
   N-Acetylornithine + L-Glutamate <-> Ornithine + N-Acetyl-L-glutamate  (c0bf)
   Genes: fig|6666666.1032887.peg.2484

28. L ornithine carboxy lyase putrescine forming, EC 4.1.1.17
   Ornithine + H+ -> Putrescine + CO2  (c0bf)
   Genes: fig|6666666.1032887.peg.2964 or fig|6666666.1032887.peg.3898 or fig|6666666.1032887.peg.920

29. Carbamoyl-phosphate:L-ornithine carbamoyltransferase, EC 2.1.3.3
   Ornithine + Carbamoylphosphate -> Phosphate + H+ + Citrulline  (c0bf)
   Genes: fig|6666666.1032887.peg.2840

30. Acetyl-CoA:L-glutamate N-acetyltransferase, EC 2.3.1.1
   Acetyl-CoA + L-Glutamate -> N-Acetyl-L-glutamate + CoA + H+  (c0bf)
   Genes: fig|6666666.1032887.peg.2484

31. Creatinine iminohydrolase, EC 3.5.4.1, 3.5.4.21
   Creatinine + H2O + H+ <-> N-Methylhydantoin + NH3  (c0bf)
   Genes: fig|6666666.1032887.peg.4036

32. 1-Pyrroline-4-hydroxy-2-carboxylate aminohydrolase (decyclizing), EC 3.5.4.22
   2,5-Dioxopentanoate + NH3 -> 1-Pyrroline-4-hydroxy-2-carboxylate + H2O + H+  (c0bf)
   Genes: fig|6666666.1032887.peg.4034

33. gamma-glutamyl-gamma aminobutyric acid dehydrogenase, EC 1.2.1.-
   gamma-glutamyl-gamma-butyraldehyde + H2O + NADP -> gamma-Glutamyl-GABA + NADPH + 2 H+  (c0bf)
   Genes: fig|6666666.1032887.peg.18

34. L-Arginine iminohydrolase, EC 3.5.3.6
   H2O + L-Arginine -> Citrulline + NH3  (c0bf)
   Genes: fig|6666666.1032887.peg.3588 or fig|6666666.1032887.peg.3588

35. L arginine carboxy lyase agmatine forming, EC 4.1.1.19
   L-Arginine + H+ -> Agmatine + CO2  (c0bf)
   Genes: fig|6666666.1032887.peg.2964 or fig|6666666.1032887.peg.772

36. Agmatine iminohydrolase, EC 3.5.3.12
   H2O + Agmatine -> N-Carbamoylputrescine + NH3  (c0bf)
   Genes: fig|6666666.1032887.peg.874

37. L-Arginine amidinohydrolase, EC 3.5.3.1
   H2O + L-Arginine -> Ornithine + Urea  (c0bf)
   Genes: fig|6666666.1032887.peg.1537

38. 4-Aminobutyraldehyde:NAD+ oxidoreductase, EC 1.2.1.3
   4-Aminobutanal + H2O + NADP -> GABA + NADPH + 2 H+  (c0bf)
   Genes: fig|6666666.1032887.peg.4136

39. 4-aminobutanal:NAD+ 1-oxidoreductase, EC 1.2.1.-, 1.2.1.19, 1.2.1.3
   H2O + NAD + 4-Aminobutanal -> NADH + 2 H+ + GABA  (c0bf)
   Genes: fig|6666666.1032887.peg.4136 or fig|6666666.1032887.peg.18

40. rxn05126, EC 1.2.1.-
   H2O + NAD + gamma-glutamyl-gamma-butyraldehyde -> NADH + 2 H+ + gamma-Glutamyl-GABA  (c0bf)
   Genes: fig|6666666.1032887.peg.18

41. N2-succinyl-L-arginine iminohydrolase (decarboxylating), EC 2.6.1.69, 3.5.3.23
   N2-Succinyl-L-arginine + 2 H2O + 2 H+ -> N2-Succinyl-L-ornithine + CO2 + 2 NH3  (c0bf)
   Genes: fig|6666666.1032887.peg.3588

42. N acetyl L glutamate 5 semialdehyde NADP plus 5 oxidoreductase phosphrylating, EC 1.2.1.38
   n-acetylglutamyl-phosphate + NADPH + H+ -> 2-Acetamido-5-oxopentanoate + NADP + Phosphate  (c0bf)
   Genes: fig|6666666.1032887.peg.2482

Genes: fig|6666666.1104745.peg.1213, fig|6666666.1104745.peg.2875, fig|6666666.1104745.peg.378, fig|6666666.1104745.peg.2110, fig|6666666.1104745.peg.380, fig|6666666.1104745.peg.569, fig|6666666.1104745.peg.2684, fig|6666666.1104745.peg.1553, fig|6666666.1104745.peg.694, fig|6666666.1104745.peg.2742, fig|6666666.1104745.peg.1234, fig|6666666.1104745.peg.1214, fig|6666666.1104745.peg.2874, fig|6666666.1104745.peg.690, fig|6666666.1104745.peg.2878, fig|6666666.1032887.peg.59, fig|6666666.1032887.peg.2484, fig|6666666.1032887.peg.4036, fig|6666666.1032887.peg.2964, fig|6666666.1032887.peg.3898, fig|6666666.1032887.peg.920, fig|6666666.1032887.peg.4034, fig|6666666.1032887.peg.18, fig|6666666.1032887.peg.3588, fig|6666666.1032887.peg.772, fig|6666666.1032887.peg.1537, fig|6666666.1032887.peg.3006, fig|6666666.1032887.peg.4136, fig|6666666.1032887.peg.4051, fig|6666666.1032887.peg.2482, fig|6666666.1032887.peg.874, fig|6666666.1032887.peg.2840